MetaCyc:tetrapyrrole biosynthesis I (from glutamate) in an organism or community that the file does not name
Subsystem of Model Exported from COBRA Toolbox (emilpaulitz/PCM), a genome-scale metabolic model of an organism or community that the file does not name. It holds 6 reactions and 5 genes.

reaction | equation | compartment | EC | gene rule | PMID
(S)-4-Amino-5-oxopentanoate 4,5-aminomutase | S-4-Amino-5-oxopentanoate → 5-Aminolevulinate | chloroplast | 5.4.3.8 | ATAre_1_3G43970 | -
porphobilinogen synthase | 2 5-Aminolevulinate → 2 H2O, water + H+, proton + Porphobilinogen | chloroplast | 4.2.1.24 | ATAre_1_1G61290 | -
uroporphyrinogen I synthetase d0 | H2O, water + 4 Porphobilinogen → Hydroxymethylbilane + 4 Ammonia | chloroplast | 2.5.1.61 | ATAre_1_5G16930 | -
URO-synthase_d0 | Hydroxymethylbilane → H2O, water + Uroporphyrinogen_III | chloroplast | 4.2.1.75 | ATAre_1_2G25290 | -
URO-synthase_d0 (reversible) | H2O, water + Uroporphyrinogen_III → Hydroxymethylbilane | chloroplast | 4.2.1.75 | ATAre_1_2G25290 | -
(S)-4-Amino-5-oxopentanoate 4,5-aminomutase | S-4-Amino-5-oxopentanoate → 5-Aminolevulinate | chloroplast | 5.4.3.8 | ATAre_1_5G61220 | -